Path2Models BMID000000141227: Toluene degradation
Organism: Coxiella burnetii (strain CbuG_Q212)
1 reaction and 1 gene.
The model assigns no subsystems; reactions are grouped by the KEGG pathway of their KEGG reaction, so a group may be only a fragment of its pathway. Arrows are two-way because the pipeline did not curate directions.

reaction | equation | compartment | EC | gene rule | PMID
Toluene,NADPH:oxogen oxidoreductase (3-hydroxylating) | H2O + 3-phenylphenol + NADP(+) <-> H(+) + dioxygen + NADPH + toluene | intracellular | 1.14.13.- | CbuG_0438 | -